Glyoxylate and dicarboxylate metabolism in Fusobacterium mortiferum ATCC 9817
Subsystem of 469616.30 (emmamglass/Bacterial_Pathogens_GENRE_Database), a genome-scale metabolic model of Fusobacterium mortiferum ATCC 9817. It holds 6 reactions and 9 genes.
The model file names no subsystems; reactions are grouped by the subsystem or pathway that their identifiers have in BiGG, VMH, KEGG or MetaCyc, so a group may be only a fragment of its pathway.
Gene identifiers with a prefix, such as fmo:C4N19_05860, appear to be sequence matches in KEGG and can belong to other species.

1. Glycolate dehydrogenase (NAD) (rxn34300_c), EC 1.1.1.26, 1.1.1.29, 1.1.99.14
   Glycolate + NAD <-> Glyoxalate + NADH + H+  (cytosol)
   Genes: fmo:C4N19_05860

2. 2-Keto-4-Hydroxyglutaric Aldolase (rxn18964_c), EC 4.1.3.16, 4.1.3.42
   4-Hydroxy-2-oxoglutarate <-> Pyruvate + Glyoxalate  (cytosol)
   Genes: fmo:C4N19_12140

3. (3R)-3-Hydroxybutanoyl-CoA hydro-lyase (rxn30763_c), EC 4.2.1.55
   (R)-3-Hydroxybutanoyl-CoA <-> Crotonyl-CoA + H2O  (cytosol)
   Genes: fmo:C4N19_06740

4. 1,2-Ethanediol:Nad+ Oxidoreductase (rxn01305_c), EC 1.1.1.77
   1,2-Ethanediol + NAD <-> Glycolaldehyde + NADH + H+  (cytosol)
   Genes: fmo:C4N19_03870 or fmo:C4N19_01255

5. Formyltetrahydrofolate Hydrolase (rxn32194_c), EC 3.5.1.10
   H2O + 10-Formyltetrahydrofolate <-> Formate + H+ + Tetrahydrofolate  (cytosol)
   Genes: tbh:Tbon_13540

6. Nad+ Oxidoreductase (rxn33328_c), EC 1.17.1.9, 1.2.1.2
   NAD + Formate -> NADH + CO2  (cytosol)
   Genes: sul:SYO3AOP1_0029 or hth:HTH_1680 or tos:Theos_1375